Catabacter (bioasp/seed2lp): Alternate Carbon Metabolism
Organism: Christensenella hongkongensis
87 reactions and 115 genes.
The model file names no subsystems; reactions are grouped by the subsystem or pathway that their identifiers have in BiGG, VMH, KEGG or MetaCyc, so a group may be only a fragment of its pathway.

reaction | equation | compartment | EC | gene rule | PMID
5-dehydro-D-gluconate reductase | 5-Dehydro-D-gluconate + H+ + Nicotinamide adenine dinucleotide phosphate - reduced <=> D-Gluconate + Nicotinamide adenine dinucleotide phosphate | cytosol | 1.1.1.69 | WP_046444350.1 or WP_046444862.1 | -
Alpha-amylase | 1,4-alpha-D-glucan => Maltohexaose | cytosol | - | WP_046442196.1 | -
Amylomaltase (maltohexaose) | Maltose + Maltohexaose => D-Glucose + Maltoheptaose | cytosol | 2.4.1.25 | WP_046442183.1 | -
Maltodextrin glucosidase (maltoheptaose) | H2O + Maltoheptaose => D-Glucose + Maltohexaose | cytosol | 3.2.1.20 | WP_046442171.1 | -
Maltodextrin glucosidase (maltohexaose) | H2O + Maltohexaose => D-Glucose + Maltopentaose | cytosol | 3.2.1.20 | WP_046442171.1 | -
Amylomaltase (maltopentaose) | Maltose + Maltopentaose => D-Glucose + Maltohexaose | cytosol | 2.4.1.25 | WP_046442183.1 | -
Maltodextrin glucosidase (maltopentaose) | H2O + Maltopentaose => D-Glucose + Maltotetraose | cytosol | 3.2.1.74 | WP_046442171.1 | -
Amylomaltase (maltotetraose) | Maltose + Maltotetraose => D-Glucose + Maltopentaose | cytosol | 2.4.1.25 | WP_046442183.1 | -
Maltodextrin glucosidase (maltotetraose) | H2O + Maltotetraose => D-Glucose + Maltotriose | cytosol | - | WP_046442171.1 | -
Amylomaltase (maltotriose) | Maltose + Maltotriose => D-Glucose + Maltotetraose | cytosol | 2.4.1.25 | WP_046442183.1 | -
Maltodextrin glucosidase (maltotriose) | H2O + Maltotriose => D-Glucose + Maltose | cytosol | 3.2.1.20 | WP_046442171.1 | -
Alcohol dehydrogenase (methanol) | Methanol + Nicotinamide adenine dinucleotide <=> Formaldehyde + H+ + Nicotinamide adenine dinucleotide - reduced | cytosol | 1.1.1.244 | WP_046443954.1 | -
Alcohol dehydrogenase (glycerol) | D-Glyceraldehyde + H+ + Nicotinamide adenine dinucleotide - reduced <=> Glycerol + Nicotinamide adenine dinucleotide | cytosol | 1.1.1.72 | WP_052740538.1 or (WP_046442226.1 and WP_046442949.1) | -
Glycerol dehydrogenase | Glycerol + Nicotinamide adenine dinucleotide => Dihydroxyacetone + H+ + Nicotinamide adenine dinucleotide - reduced | cytosol | 1.1.1.6 | WP_046443092.1 or WP_046443977.1 | -
Glycerol kinase | ATP + Glycerol => ADP + Glycerol 3-phosphate + H+ | cytosol | 2.7.1.30 | WP_046442003.1 or WP_046442552.1 | -
Alcohol dehydrogenase (butanol) | Nicotinamide adenine dinucleotide + Butanol <=> Butanal + H+ + Nicotinamide adenine dinucleotide - reduced | cytosol | 1.1.1, 1.1.1.- | WP_052740538.1 or WP_082103566.1 | -
Aldehyde dehydrogenase (butanal, NAD) | Butanal + H2O + Nicotinamide adenine dinucleotide => Butyrate (n-C4:0) + 2 H+ + Nicotinamide adenine dinucleotide - reduced | cytosol | - | WP_046444948.1 | -
Butyraldehyde:ferredoxin oxidoreductase | Butanal + H2O + Ferredoxin (oxidized form 4:2) <=> Butyrate (n-C4:0) + 3 H+ + Ferredoxin (reduced form 4:2) | cytosol | - | - | -
Pyruvate synthase | 2-Oxobutanoate + Coenzyme A + Ferredoxin (oxidized form 4:2) <=> CO2 + H+ + Propanoyl-CoA + Ferredoxin (reduced form 4:2) | cytosol | - | WP_046443569.1 and WP_046443570.1 and WP_046443571.1 and WP_046443572.1 | -
4-methyl-2-oxopentaoate dehydrogenase (ferredoxin) | 4-Methyl-2-oxopentanoate + Coenzyme A + Ferredoxin (oxidized form 4:2) <=> CO2 + H+ + Isovaleryl-CoA + Ferredoxin (reduced form 4:2) | cytosol | - | WP_046443569.1 and WP_046443570.1 and WP_046443571.1 and WP_046443572.1 | -
3-methyl-2-oxobutanoate dehydrogenase (ferredoxin) | 3-Methyl-2-oxobutanoate + Coenzyme A + Ferredoxin (oxidized form 4:2) <=> CO2 + H+ + Isobutyryl-CoA + Ferredoxin (reduced form 4:2) | cytosol | - | WP_046443569.1 and WP_046443570.1 and WP_046443571.1 and WP_046443572.1 | -
3-methyl-2-oxopentanoate dehydrogenase (ferredoxin) | (S)-3-Methyl-2-oxopentanoate + Coenzyme A + Ferredoxin (oxidized form 4:2) <=> CO2 + H+ + 2-Methylbutanoyl-CoA + Ferredoxin (reduced form 4:2) | cytosol | - | WP_046443569.1 and WP_046443570.1 and WP_046443571.1 and WP_046443572.1 | -
3-oxoacid CoA-transferase (Succinyl-CoA: 3-methylbutanoate) | Succinyl-CoA + 3-Methylbutanoic acid <=> Succinate + Isovaleryl-CoA | cytosol | - | WP_046444959.1 | -
Propanoyl-CoA: succinate CoA-transferase | Propanoyl-CoA + Succinate => Propionate (n-C3:0) + Succinyl-CoA | cytosol | 2.8.3.1 | WP_046444956.1 | -
Propionate kinase | ADP + Propanoyl phosphate <=> ATP + Propionate (n-C3:0) | cytosol | 2.7.2.15 | WP_046443178.1 | -
Phosphate acetyltransferase | Phosphate + Propanoyl-CoA => Coenzyme A + Propanoyl phosphate | cytosol | 2.3.1.8 | WP_046443179.1 | -
Aldehyde dehydrogenase (propanal, NADP) | H2O + Nicotinamide adenine dinucleotide phosphate + Propanal => 2 H+ + Nicotinamide adenine dinucleotide phosphate - reduced + Propionate (n-C3:0) | cytosol | - | WP_046443782.1 | -
Allose kinase | D-Allose + ATP => ADP + D-Allose 6-phosphate + H+ | cytosol | 2.7.1.55 | WP_046444752.1 | -
Allose 6-phosphate isomerase | D-Allose 6-phosphate <=> Allulose 6-phosphate | cytosol | 5.3.1.6 | WP_046444748.1 or WP_052740533.1 | -
Allulose 6-phosphate epimerase | Allulose 6-phosphate <=> D-Fructose 6-phosphate | cytosol | 5.1.3, 5.1.3.- | WP_046444751.1 | -
Mannitol-1-phosphate 5-dehydrogenase | D-Mannitol 1-phosphate + Nicotinamide adenine dinucleotide <=> D-Fructose 6-phosphate + H+ + Nicotinamide adenine dinucleotide - reduced | cytosol | 1.1.1.17 | WP_082103564.1 | -
Mannose-6-phosphate isomerase | D-Mannose 6-phosphate <=> D-Fructose 6-phosphate | cytosol | 5.3.1.8 | WP_046442343.1 or WP_046444242.1 or WP_046444257.1 or WP_052740591.1 | -
Sorbitol-6-phosphate dehydrogenase | Nicotinamide adenine dinucleotide + D-Sorbitol 6-phosphate <=> D-Fructose 6-phosphate + H+ + Nicotinamide adenine dinucleotide - reduced | cytosol | 1.1.1.140 | WP_052740585.1 | -
N-acetyl-D-mannosamine kinase | N-Acetyl-D-mannosamine + ATP => N-Acetyl-D-mannosamine 6-phosphate + ADP + H+ | cytosol | 2.7.1.60 | WP_046442792.1 or WP_046443232.1 | -
N-acetylmannosamine 6-phosphate epimerase | N-Acetyl-D-mannosamine 6-phosphate <=> N-Acetyl-D-glucosamine 6-phosphate | cytosol | 5.1.3.9 | - | -
N-acetylglucosamine-6-phosphate deacetylase | N-Acetyl-D-glucosamine 6-phosphate + H2O => Acetate + D-Glucosamine 6-phosphate | cytosol | 3.5.1.25 | WP_082103594.1 | -
Glucosamine-6-phosphate deaminase | D-Glucosamine 6-phosphate + H2O => D-Fructose 6-phosphate + Ammonium | cytosol | 3.5.99.6 | WP_059108685.1 or WP_082103541.1 | -
L-fucose isomerase | D Arabinose <=> D-Ribulose | cytosol | 5.3.1.3 | WP_046444334.1 or WP_046444458.1 | -
L-arabinose isomerase | L-Arabinose <=> L-Ribulose | cytosol | 5.3.1.4 | WP_046441840.1 or WP_046442399.1 | -
L-ribulokinase (L-ribulose) | ATP + L-Ribulose => ADP + H+ + L-Ribulose 5-phosphate | cytosol | 2.7.1.16 | WP_046441841.1 or WP_046443675.1 | -
L-ribulose-phosphate 4-epimerase | L-Ribulose 5-phosphate <=> D-Xylulose 5-phosphate | cytosol | 5.1.3.4 | WP_046441838.1 or WP_046442757.1 or WP_046442900.1 or WP_046444002.1 | -
3,5-cyclic-nucleotide phosphodiesterase | H2O + Cyclic diguanosine monophosphate => H+ + 5-Phosphoguanylyl(3->5)guanosine | cytosol | - | WP_046441862.1 or WP_046442946.1 or WP_046443554.1 or WP_046443602.1 or WP_046443620.1 or WP_046443823.1 or WP_052740353.1 or WP_082103352.1 | -
Cytidine hydrolase | Cytidine + H2O => Cytosine + D-Ribose | cytosol | 3.2.2.8 | WP_082103469.1 | -
Ribokinase | ATP + D-Ribose => ADP + H+ + Alpha-D-Ribose 5-phosphate | cytosol | 2.7.1.15 | WP_046443578.1 or WP_046444077.1 or WP_046444913.1 or WP_052740115.1 | -
2-dehydro-3-deoxygluconokinase | 2-Dehydro-3-deoxy-D-gluconate + ATP => 2-Dehydro-3-deoxy-D-gluconate 6-phosphate + ADP + H+ | cytosol | 2.7.1.45 | WP_046442316.1 | -
Deoxyribokinase | ATP + Deoxyribose => 2-Deoxy-D-ribose 5-phosphate + ADP + H+ | cytosol | 2.7.1.15 | WP_046444077.1 or WP_046444913.1 or WP_052740115.1 | -
Deoxyribose-phosphate aldolase | 2-Deoxy-D-ribose 5-phosphate => Acetaldehyde + Glyceraldehyde 3-phosphate | cytosol | 4.1.2.4 | WP_082103602.1 | -
Aldehyde dehydrogenase (acetaldehyde, NAD) | Acetaldehyde + H2O + Nicotinamide adenine dinucleotide => Acetate + 2 H+ + Nicotinamide adenine dinucleotide - reduced | cytosol | 1.2.1.5 | WP_046443782.1 or WP_046444948.1 or (WP_046442319.1 and WP_046443782.1) | -
Aldehyde dehydrogenase (acetaldehyde, NADP) | Acetaldehyde + H2O + Nicotinamide adenine dinucleotide phosphate => Acetate + 2 H+ + Nicotinamide adenine dinucleotide phosphate - reduced | cytosol | 1.2.1.5 | WP_046443782.1 | -
Tagatose-bisphosphate aldolase | D-Tagatose 1,6-biphosphate <=> Dihydroxyacetone phosphate + Glyceraldehyde 3-phosphate | cytosol | 4.1.2.40 | WP_046441996.1 and WP_046442205.1 | -
L-fuculose 1-phosphate aldolase | L-Fuculose 1-phosphate <=> Dihydroxyacetone phosphate + L-Lactaldehyde | cytosol | 4.1.2.17 | WP_046441849.1 | -
Rhamnulose-1-phosphate aldolase | L-Rhamnulose 1-phosphate <=> Dihydroxyacetone phosphate + L-Lactaldehyde | cytosol | 4.1.2.19 | - | -
Lactaldehyde dehydrogenase | H2O + L-Lactaldehyde + Nicotinamide adenine dinucleotide => 2 H+ + L-Lactate + Nicotinamide adenine dinucleotide - reduced | cytosol | 1.2.1.22 | WP_046443782.1 or WP_046444948.1 or WP_082103566.1 | -
Lacaldehyde reductase (S-propane-1,2-diol forming) | H+ + L-Lactaldehyde + Nicotinamide adenine dinucleotide - reduced <=> (S)-Propane-1,2-diol + Nicotinamide adenine dinucleotide | cytosol | 1.1.1.77 | WP_046441847.1 or WP_046443091.1 | -
Phosphopentomutase 2 (deoxyribose) | 2-Deoxy-D-ribose 1-phosphate <=> 2-Deoxy-D-ribose 5-phosphate | cytosol | 5.4.2.7 | - | -
L-fucose isomerase | L-Fucose <=> L-fuculose | cytosol | 5.3.1.3 | WP_046444458.1 | -
L-fuculokinase | ATP + L-fuculose => ADP + L-Fuculose 1-phosphate + H+ | cytosol | 2.7.1.51 | - | -
Beta-fructofuranosidase | H2O + Sucrose 6-phosphate => D-Fructose + D-Glucose 6-phosphate | cytosol | 3.2.1.26 | WP_046443190.1 or WP_046444101.1 | -
Hexokinase (D-fructose:ATP) | ATP + D-Fructose => ADP + D-Fructose 6-phosphate + H+ | cytosol | 2.7.1.4 | WP_046443766.1 or WP_052740115.1 or WP_052740436.1 | -
Phosphoglucomutase | D-Glucose 1-phosphate <=> D-Glucose 6-phosphate | cytosol | 5.4.2.5 | WP_046442805.1 or WP_082103338.1 | -
Fructose-1-phosphate kinase | ATP + D-Fructose 1-phosphate => ADP + D-Fructose 1,6-bisphosphate + H+ | cytosol | 2.7.1.56 | WP_046443199.1 | -
A-galactosidase (melibiose) | H2O + Melibiose => D-Galactose + D-Glucose | cytosol | 3.2.1.22 | WP_046442171.1 or WP_046442839.1 | -
Galactokinase | ATP + D-Galactose <=> ADP + Alpha-D-Galactose 1-phosphate + H+ | cytosol | 2.7.1.6 | WP_046442509.1 | -
Galactitol-1-phosphate dehydrogenase | Galactitol 1-phosphate + Nicotinamide adenine dinucleotide <=> H+ + Nicotinamide adenine dinucleotide - reduced + D-Tagatose 6-phosphate | cytosol | 1.1.1.251, 1.1.1. | WP_046443884.1 | -
Phosphofructokinase | ATP + D-Tagatose 6-phosphate => ADP + H+ + D-Tagatose 1,6-biphosphate | cytosol | 2.7.1.56 | WP_046442790.1 or WP_046443772.1 or (WP_046441996.1 and WP_046442205.1) | -
3-hydroxyadipyl-CoA dehydrogenase (NAD+) | (3S)-3-Hydroxyadipyl-CoA + Nicotinamide adenine dinucleotide <=> H+ + Nicotinamide adenine dinucleotide - reduced + 3-Oxoadipyl-CoA | cytosol | 1.1.1.35 | - | -
Hexokinase (D-mannose:ATP) | ATP + D-Mannose => ADP + H+ + D-Mannose 6-phosphate | cytosol | 2.7.1.7 | WP_046443766.1 | -
Phosphomannomutase | D-Mannose 1-phosphate <=> D-Mannose 6-phosphate | cytosol | 5.4.2.8 | WP_046443754.1 or WP_046444242.1 | -
Hydroxypyruvate isomerase | Hydroxypyruvate <=> 2-Hydroxy-3-oxopropanoate | cytosol | 5.3.1.22 | WP_046443859.1 or WP_046444000.1 or WP_046444886.1 | -
Tartronate semialdehyde reductase | 2-Hydroxy-3-oxopropanoate + H+ + Nicotinamide adenine dinucleotide - reduced <=> (R)-Glycerate + Nicotinamide adenine dinucleotide | cytosol | 1.1.1.60 | WP_046444174.1 | -
Hydroxypyruvate reductase (NADH) | H+ + Hydroxypyruvate + Nicotinamide adenine dinucleotide - reduced => (R)-Glycerate + Nicotinamide adenine dinucleotide | cytosol | 1.1.1.81 | WP_046443724.1 or WP_046443891.1 or WP_046444088.1 | -
Ketoinositol reductase | Myo-Inositol + Nicotinamide adenine dinucleotide phosphate <=> H+ + Nicotinamide adenine dinucleotide phosphate - reduced + 2-Inosose | cytosol | - | WP_046443718.1 or WP_046444061.1 | -
Lyxose isomerase | L-Lyxose => L-Xylulose | cytosol | 5.3.1.- | WP_046443701.1 | -
L-xylulokinase | ATP + L-Xylulose => ADP + H+ + L-Xylulose 5-phosphate | cytosol | 2.7.1.53 | WP_082103400.1 | -
L-xylulose 5-phosphate 3-epimerase | L-Xylulose 5-phosphate => L-Ribulose 5-phosphate | cytosol | 5.1.3.22 | WP_046441838.1 or WP_082103399.1 | -
2-Oxobutanoate formate lyase | 2-Oxobutanoate + Coenzyme A => Formate + Propanoyl-CoA | cytosol | 2.3.1.54 | (WP_046442349.1 and WP_082103344.1) or (WP_046442918.1 and WP_046444747.1) or (WP_046444075.1 and WP_046444746.1) | -
Phenylacetate-CoA ligase | ATP + Coenzyme A + Phenylacetic acid => AMP + Phenylacetyl-CoA + Diphosphate | cytosol | 6.2.1.30 | WP_046443205.1 | -
Phosphoglycolate phosphatase | 2-Phosphoglycolate + H2O => Glycolate + Phosphate | cytosol | 3.1.3.18 | WP_046442361.1 or WP_052740127.1 or WP_082103338.1 | -
Glycolate oxidase | 2-Demethylmenaquinone 8 + Glycolate => 2-Demethylmenaquinol 8 + Glyoxylate | cytosol | - | - | -
L-rhamnose isomerase | L-Rhamnose <=> L-Rhamnulose | cytosol | 5.3.1.14 | WP_046443701.1 or WP_052740498.1 | -
Rhamnulokinase | ATP + L-Rhamnulose => ADP + H+ + L-Rhamnulose 1-phosphate | cytosol | 2.7.1.5 | WP_046441843.1 or WP_046443700.1 | -
Sucrose hydrolyzing enzyme | H2O + Sucrose => D-Fructose + D-Glucose | cytosol | 3.2.1.48 | WP_046443190.1 | -
L(+)-tartrate dehydratase | L-tartrate => H2O + Oxaloacetate | cytosol | 4.2.1.32 | WP_046443298.1 and WP_046443299.1 | -
UDPglucose 4-epimerase | UDPglucose <=> UDPgalactose | cytosol | 5.1.3.2 | WP_046442508.1 or WP_046444241.1 or WP_046444243.1 | -
Uridine hydrolase | H2O + Uridine => D-Ribose + Uracil | cytosol | 3.2.2.3 | WP_082103469.1 | -
Xylose isomerase | D-Xylose <=> D-Xylulose | cytosol | 5.3.1.5 | - | -
Xylulokinase | ATP + D-Xylulose => ADP + H+ + D-Xylulose 5-phosphate | cytosol | 2.7.1.17 | WP_046444105.1 or WP_046444893.1 or WP_082103612.1 | -

Genes: WP_046444350.1, WP_046444862.1, WP_046442196.1, WP_082103594.1, WP_046443954.1, WP_052740538.1, WP_046442226.1, WP_046442949.1, WP_082103566.1, WP_046443782.1, WP_046444948.1, WP_046442319.1, WP_046444752.1, WP_046444748.1, WP_052740533.1, WP_046444751.1, WP_046442183.1, WP_046442792.1, WP_046443232.1, WP_046444334.1, WP_046444458.1, WP_046441840.1, WP_046442399.1, WP_046441862.1, WP_046442946.1, WP_046443554.1, WP_046443602.1, WP_046443620.1, WP_046443823.1, WP_052740353.1, WP_082103352.1, WP_082103469.1, WP_046442316.1, WP_046444077.1, WP_046444913.1, WP_052740115.1, WP_082103602.1, WP_046441849.1, WP_046443190.1, WP_046444101.1, WP_046443199.1, WP_059108685.1, WP_082103541.1, WP_046442509.1, WP_046442171.1, WP_046442839.1, WP_046443884.1, WP_046443092.1, WP_046443977.1, WP_046442003.1, WP_046442552.1, WP_046443766.1, WP_052740436.1, WP_046443859.1, WP_046444000.1, WP_046444886.1, WP_046443724.1, WP_046443891.1, WP_046444088.1, WP_046443718.1, WP_046444061.1, WP_046441847.1, WP_046443091.1, WP_046443701.1, WP_082103564.1, WP_046442343.1, WP_046444242.1, WP_046444257.1, WP_052740591.1, WP_046442349.1, WP_082103344.1, WP_046442918.1, WP_046444747.1, WP_046444075.1, WP_046444746.1, WP_046444959.1, WP_046443205.1, WP_046442790.1, WP_046443772.1, WP_046441996.1, WP_046442205.1, WP_046442361.1, WP_052740127.1, WP_082103338.1, WP_046442805.1, WP_046443754.1, WP_046443569.1, WP_046443570.1, WP_046443571.1, WP_046443572.1, WP_046443178.1, WP_046444956.1, WP_046443179.1, WP_046443578.1, WP_046441841.1, WP_046443675.1, WP_046441838.1, WP_046442757.1, WP_046442900.1, WP_046444002.1, WP_052740498.1, WP_046441843.1, WP_046443700.1, WP_052740585.1, WP_046443298.1, WP_046443299.1, WP_046444174.1, WP_046442508.1, WP_046444241.1, WP_046444243.1, WP_082103399.1, WP_046444105.1, WP_046444893.1, WP_082103612.1, WP_082103400.1